ML_bin_33_pep (JianfengLiu1/Biohydrogen_GEMs_iMeta): Arginine and proline metabolism
Organism: an organism or community that the file does not name
10 reactions and 10 genes.
The model file names no subsystems; reactions are grouped by the subsystem or pathway that their identifiers have in BiGG, VMH, KEGG or MetaCyc, so a group may be only a fragment of its pathway.

reaction | equation | compartment | EC | gene rule | PMID
Aminopeptidase (pro-gly) | H2O + L-Prolinylglycine => Glycine + L-Proline | cytosol | - | ML_bin_33_GM000155 or ML_bin_33_GM001150 | -
Proline oxidase  L proline  NAD | NAD+ + L-Proline => 1-Pyrroline-5-carboxylate + 2 H+ + NADH | cytosol | 1.5.1.2, 1.5.99.8 | ML_bin_33_GM001728 | -
1-pyrroline-5-carboxylate dehydrogenase | 1-Pyrroline-5-carboxylate + 2 H2O + NAD+ => L-Glutamate + H+ + NADH | cytosol | 1.2.1.88, 1.5.1.12 | - | -
Ornithine transaminase | 2-Oxoglutarate + Ornithine <=> L-Glutamate 5-semialdehyde + L-Glutamate | cytosol | 2.6.1.13 | ML_bin_33_GM000879 | -
Proline dehydrogenase | FAD + L-Proline => 1-Pyrroline-5-carboxylate + FADH2 + H+ | cytosol | 1.5.-.-, 1.5.99.8 | ML_bin_33_GM001728 | -
Carbamoyl-phosphate synthase (glutamine-hydrolysing) | 2 ATP + L-Glutamine + H2O + Bicarbonate => 2 ADP + Carbamoyl phosphate + L-Glutamate + 2 H+ + Phosphate | cytosol | 6.3.5.5 | ML_bin_33_GM001290 or ML_bin_33_GM002055 or (ML_bin_33_GM002055 and ML_bin_33_GM002059) | -
Ornithine carbamoyltransferase | Carbamoyl phosphate + Ornithine <=> L-Citrulline + H+ + Phosphate | cytosol | 2.1.3.3 | ML_bin_33_GM001688 | -
Argininosuccinate synthase | L-Aspartate + ATP + L-Citrulline => AMP + N(omega)-(L-Arginino)succinate + H+ + Diphosphate | cytosol | 6.3.4.5 | ML_bin_33_GM002057 | -
Argininosuccinate lyase | N(omega)-(L-Arginino)succinate <=> L-Arginine + Fumarate | cytosol | 4.3.2.1 | ML_bin_33_GM002058 | -
Putrescine Transaminase | 2-Oxoglutarate + Putrescine => 4-Aminobutanal + L-Glutamate | cytosol | 2.6.1.29, 2.6.1.82 | ML_bin_33_GM000879 | -